HOT1A3_4OrMore_gapfill_model_SEED_model (wosnat/HOT1A3-model): Glycolysis / Gluconeogenesis
Organism: an organism or community that the file does not name
17 reactions and 19 genes.
The model file names no subsystems; reactions are grouped by the subsystem or pathway that their identifiers have in BiGG, VMH, KEGG or MetaCyc, so a group may be only a fragment of its pathway.

reaction | equation | compartment | EC | gene rule | PMID
rxn00247_c0: ATP oxaloacetate carboxy lyase transphosphorylatingphosphoenolpyruvate forming | ATP + Oxaloacetate → ADP + CO2 + Phosphoenolpyruvate | cytosol_0 | 4.1.1.49 | ACZ81_RS19265 | -
rxn00148_c0: ATP pyruvate 2 O phosphotransferase | ADP + Phosphoenolpyruvate + H+ → ATP + Pyruvate | cytosol_0 | 2.7.1.40 | ACZ81_RS11765 | -
rxn00011_c0: pyruvate thiamin diphosphate acetaldehydetransferase decarboxylating | Pyruvate + TPP + H+ → CO2 + 2-Hydroxyethyl-ThPP | cytosol_0 | 1.2.4.1, 2.2.1.6, 4.1.1.1 | ACZ81_RS02230 or ACZ81_RS18265 or ACZ81_RS14655 or ACZ81_RS02225 | -
rxn02342_c0: 2-(alpha-Hydroxyethyl)thiamine diphosphate:lipoamide | Lipoamide + 2-Hydroxyethyl-ThPP → TPP + S-Acetyldihydrolipoamide | cytosol_0 | 1.2.4.1 | ACZ81_RS14655 | -
rxn01871_c0: acetyl-CoA:enzyme N6-(dihydrolipoyl)lysine S-acetyltransferase | CoA + S-Acetyldihydrolipoamide → Acetyl-CoA + Dihydrolipoamide | cytosol_0 | 2.3.1.12 | ACZ81_RS14650 | -
rxn00459_c0: 2 phospho D glycerate hydro lyase phosphoenolpyruvate forming | 2-Phospho-D-glycerate ⇌ H2O + Phosphoenolpyruvate | cytosol_0 | 4.2.1.11 | ACZ81_RS04575 | -
rxn00781_c0: D-Glyceraldehyde-3-phosphate:NAD+ oxidoreductase(phosphorylating) | NAD + Phosphate + Glyceraldehyde3-phosphate ⇌ NADH + H+ + 1,3-Bisphospho-D-glycerate | cytosol_0 | 1.2.1.12, 1.2.1.59 | ACZ81_RS11725 | -
rxn01100_c0: ATP:3-phospho-D-glycerate 1-phosphotransferase | ATP + 3-Phosphoglycerate ⇌ ADP + 1,3-Bisphospho-D-glycerate | cytosol_0 | 2.7.2.3 | ACZ81_RS03945 | -
rxn00747_c0: D glyceraldehyde 3 phosphate aldose ketose isomerase | Glyceraldehyde3-phosphate ⇌ Glycerone-phosphate | cytosol_0 | 5.3.1.1 | ACZ81_RS09395 | -
rxn01106_c0: 2-Phospho-D-glycerate 2,3-phosphomutase | 2-Phospho-D-glycerate ⇌ 3-Phosphoglycerate | cytosol_0 | 5.4.2.1, 5.4.2.11, 5.4.2.12 | ACZ81_RS01630 | -
rxn00175_c0: Acetate:CoA ligase (AMP-forming) | ATP + CoA + Acetate → PPi + AMP + Acetyl-CoA + H+ | cytosol_0 | 6.2.1.1 | ACZ81_RS16850 | -
rxn00704_c0: alpha-D-Glucose 1-phosphate 1,6-phosphomutase | Glucose-1-phosphate ⇌ D-glucose-6-phosphate | cytosol_0 | 5.4.2.2, 5.4.2.5 | ACZ81_RS07420 | -
rxn01977_c0: alpha-D-Glucose 6-phosphate ketol-isomerase | D-glucose-6-phosphate ⇌ beta-D-Glucose 6-phosphate | cytosol_0 | 5.1.3.15, 5.3.1.9 | ACZ81_RS15045 or ACZ81_RS11730 | -
rxn02380_c0: beta-D-Glucose 6-phosphate ketol-isomerase | beta-D-Glucose 6-phosphate ⇌ D-fructose-6-phosphate | cytosol_0 | 5.3.1.9 | ACZ81_RS15045 | -
rxn01169_c0: ATP beta D glucose 6 phosphotransferase | ATP + beta-D-Glucose ⇌ ADP + H+ + beta-D-Glucose 6-phosphate | cytosol_0 | 2.7.1.1, 2.7.1.2 | ACZ81_RS11740 | -
rxn01171_c0: D glucose 1 epimerase | D-Glucose ⇌ beta-D-Glucose | cytosol_0 | 5.1.3.3 | ACZ81_RS00965 | -
rxn15694_c0: enzyme N6-(dihydrolipoyl)lysine:NAD+ oxidoreductase | NAD + Dihydrolipoamide-E ⇌ NADH + H+ + Enzyme N6-(lipoyl)lysine | cytosol_0 | 1.8.1.4 | ACZ81_RS14645 | -

Genes: ACZ81_RS19265, ACZ81_RS14655, ACZ81_RS11765, ACZ81_RS11725, ACZ81_RS15045, ACZ81_RS09395, ACZ81_RS14650, ACZ81_RS11740, ACZ81_RS03945, ACZ81_RS01630, ACZ81_RS11730, ACZ81_RS02230, ACZ81_RS18265, ACZ81_RS02225, ACZ81_RS04575, ACZ81_RS16850, ACZ81_RS07420, ACZ81_RS00965, ACZ81_RS14645